L-lysine biosynthesis V in Dorea formicigenerans ATCC 27755
Subsystem of Generated by homology with MetaCyc database (JunGeng/Microbiota-D3), a genome-scale metabolic model of Dorea formicigenerans ATCC 27755. It holds 3 reactions and 3 genes.

- ATP + C-terminal-L-glutamyl-gamma-L-alpha-aminoadipate(3-) -> ADP + C-terminal-L-glutamyl-gamma-L-alpha-aminoadipate 6-phosphate(4-) in the system. [LysW]-L-L-2-aminoadipate 6-kinase;[LysW]-L-2aminoadipate 6-kinase;[LysW]-L-2-aminoadipate 6-kinase, encoded by argB.
- C-terminal-L-glutamyl-gamma-L-alpha-aminoadipate 6-phosphate(4-) + NADPH + H+ -> C-terminal-L-glutamyl-gamma-L-alpha-aminoadipate semialdehyde(2-) + NADP+ + phosphate in the system. [LysW]-L-2-aminoadipate 6-phosphate reductase, encoded by argC.
- 2-oxoglutarate + L-2-aminoadipate <-> 2-oxoadipate + L-glutamate in the system. 2-aminoadipatee:2-oxoglutarate aminotransferase;2-aminoadipate-2-oxoglutarate aminotransferase;L-2-aminoadipate aminotransferase;alpha-aminoadipate aminotransferase (EC 2.6.1.39), encoded by pdxR.